KBase model GCF_000953215.1: Pyrimidine metabolism
Organism: [Clostridium] cellulosi
34 reactions and 26 genes.
The model file names no subsystems; reactions are grouped by the subsystem or pathway that their identifiers have in BiGG, VMH, KEGG or MetaCyc, so a group may be only a fragment of its pathway.

reaction | equation | compartment | EC | gene rule | PMID
rxn00364_c0: ATP:CMP phosphotransferase | ATP + CMP + H+ <=> ADP + CDP | cytosol | 2.7.4.14, 2.7.4.25 | CCDG5_RS05415 | -
rxn00409_c0: ATP:CDP phosphotransferase | ATP + CDP <=> ADP + CTP | cytosol | 2.7.4.6 | CCDG5_RS08025 | -
rxn05235_c0: 2'-Deoxyuridine 5'-triphosphate:oxydized-thioredoxin 2'-oxidoreductase | CTP + trdrd => H2O + dCTP + trdox | cytosol | 1.17.4.2 | CCDG5_RS04605 | -
rxn01673_c0: ATP:dCDP phosphotransferase | ATP + dCDP <=> ADP + dCTP | cytosol | 2.7.4.6 | CCDG5_RS08025 | -
rxn05289_c0: NADPH:oxidized-thioredoxin oxidoreductase | NADPH + H+ + trdox <=> NADP + trdrd | cytosol | 1.6.4.5, 1.8.1.9 | CCDG5_RS06075 | -
rxn05236_c0: 2'-Deoxyuridine 5'-triphosphate:oxydized-thioredoxin 2'-oxidoreductase | UTP + trdrd => H2O + dUTP + trdox | cytosol | 1.17.4.2 | CCDG5_RS04605 | -
rxn01678_c0: ATP:dUDP phosphotransferase | ATP + dUDP <=> ADP + dUTP | cytosol | 2.7.4.6 | CCDG5_RS08025 | -
rxn01519_c0: dUTP nucleotidohydrolase | H2O + dUTP => PPi + 2 H+ + dUMP | cytosol | 3.6.1.19, 3.6.1.23 | CCDG5_RS00055 | -
rxn04464_c0: 5,10-methylenetetrahydrofolate,NADPH:dUMP C-methyltransferase | 5-10-Methylenetetrahydrofolate + dUMP + FADH2 => FAD + H+ + Tetrahydrofolate + dTMP | cytosol | 2.1.1.148 | - | -
rxn01513_c0: ATP:dTMP phosphotransferase | ATP + H+ + dTMP => ADP + dTDP | cytosol | 2.7.4.12, 2.7.4.13, 2.7.4.9 | - | -
rxn01512_c0: ATP:dTDP phosphotransferase | ATP + dTDP <=> ADP + TTP | cytosol | 2.7.4.6 | CCDG5_RS08025 | -
rxn00410_c0: UTP:ammonia ligase(ADP-forming) | ATP + NH3 + UTP <=> ADP + Phosphate + CTP + 2 H+ | cytosol | 6.3.4.2 | CCDG5_RS07880 | -
rxn01219_c0: ATP:dCMP phosphotransferase | ATP + H+ + dCMP <=> ADP + dCDP | cytosol | 2.7.4.14, 2.7.4.25 | CCDG5_RS05415 | -
rxn01217_c0: dCMP aminohydrolase | H2O + H+ + dCMP => NH3 + dUMP | cytosol | 3.5.4.12 | CCDG5_RS01560 | -
rxn01362_c0: Orotidine-5'-phosphate:diphosphate phospho-alpha-D-ribosyl-transferase | PRPP + Orotate => PPi + H+ + Orotidylic acid | cytosol | 2.4.2.10 | CCDG5_RS08325 | -
rxn00710_c0: orotidine-5'-phosphate carboxy-lyase (UMP-forming) | H+ + Orotidylic acid => CO2 + UMP | cytosol | 4.1.1.23 | CCDG5_RS04945 | -
rxn00713_c0: GTP:uridine 5'-phosphotransferase | GTP + Uridine <=> GDP + H+ + UMP | cytosol | 2.7.1.48 | CCDG5_RS01110 | -
rxn00709_c0: ATP:uridine 5'-phosphotransferase | ATP + Uridine <=> ADP + H+ + UMP | cytosol | 2.7.1.48 | CCDG5_RS01110 | -
rxn00715_c0: ITP:uridine 5'-phosphotransferase | ITP + Uridine <=> H+ + IDP + UMP | cytosol | 2.7.1.48 | CCDG5_RS01110 | -
rxn00707_c0: ITP:cytidine 5'-phosphotransferase | ITP + Cytidine <=> CMP + H+ + IDP | cytosol | 2.7.1.48 | CCDG5_RS05415 | -
rxn01465_c0: (S)-Dihydroorotate amidohydrolase | H2O + S-Dihydroorotate <=> H+ + N-Carbamoyl-L-aspartate | cytosol | 3.5.2.3 | CCDG5_RS04940 | -
rxn00369_c0: GTP:cytidine 5'-phosphotransferase | GTP + Cytidine <=> GDP + CMP + H+ | cytosol | 2.7.1.-, 2.7.1.48 | CCDG5_RS01110 | -
rxn00414_c0: hydrogen-carbonate:L-glutamine amido-ligase (ADP-forming, carbamate-phosphorylating) | H2O + 2 ATP + L-Glutamine + H2CO3 => 2 ADP + Phosphate + L-Glutamate + 2 H+ + Carbamoylphosphate | cytosol | 6.3.5.5 | CCDG5_RS04955 and CCDG5_RS04950 | -
rxn01018_c0: Carbamoyl-phosphate:L-aspartate carbamoyltransferase | L-Aspartate + Carbamoylphosphate => Phosphate + H+ + N-Carbamoyl-L-aspartate | cytosol | 2.1.3.2 | CCDG5_RS02750 | -
rxn00365_c0: ATP:cytidine 5'-phosphotransferase | ATP + Cytidine <=> ADP + CMP + H+ | cytosol | 2.7.1.-, 2.7.1.213, 2.7.1.48 | CCDG5_RS01110 | -
rxn01800_c0: Deoxycytidine aminohydrolase | H2O + H+ + Deoxycytidine => NH3 + Deoxyuridine | cytosol | 3.5.4.14, 3.5.4.5 | CCDG5_RS01565 | -
rxn01799_c0: deoxyuridine:orthophosphate 2-deoxy-D-ribosyltransferase | Phosphate + Deoxyuridine <=> Uracil + deoxyribose-1-phosphate | cytosol | 2.4.2.1, 2.4.2.23, 2.4.2.3 | CCDG5_RS04690 | -
rxn00776_c0: uracil hydro-lyase (adding D-ribose 5-phosphate;pseudouridine-5'-phosphate-forming) | Uracil + ribose-5-phosphate => H2O + Pseudouridine 5'-phosphate | cytosol | 3.2.-.-, 4.2.1.70 | (CCDG5_RS10115 and CCDG5_RS07050) or (CCDG5_RS07750 and CCDG5_RS05385 and CCDG5_RS04925 and CCDG5_RS00550) | -
rxn00711_c0: UMP:diphosphate phospho-alpha-D-ribosyltransferase | Uracil + PRPP => PPi + H+ + UMP | cytosol | 2.4.2.9 | CCDG5_RS04935 and CCDG5_RS06265 | -
rxn01366_c0: Uridine:phosphate alpha-D-ribosyltransferase | Phosphate + Uridine <=> Uracil + Ribose 1-phosphate | cytosol | 2.4.2.2, 2.4.2.3 | CCDG5_RS06405 and CCDG5_RS03750 | -
rxn01368_c0: Cytidine aminohydrolase | H2O + H+ + Cytidine <=> NH3 + Uridine | cytosol | 3.5.4.5 | CCDG5_RS01565 | -
rxn00117_c0: ATP:UDP phosphotransferase | ATP + UDP <=> ADP + UTP | cytosol | 2.7.4.6 | CCDG5_RS08025 | -
rxn00412_c0: UTP:L-glutamine amido-ligase (ADP-forming) | H2O + ATP + L-Glutamine + UTP => ADP + Phosphate + L-Glutamate + CTP + 2 H+ | cytosol | 6.3.4.2 | CCDG5_RS07880 | -
rxn00368_c0: UTP:cytidine 5'-phosphotransferase | UTP + Cytidine <=> UDP + CMP + H+ | cytosol | 2.7.1.48 | CCDG5_RS01110 | -

Genes: CCDG5_RS05415, CCDG5_RS08025, CCDG5_RS04605, CCDG5_RS04945, CCDG5_RS01560, CCDG5_RS08325, CCDG5_RS04940, CCDG5_RS01110, CCDG5_RS10115, CCDG5_RS07050, CCDG5_RS07750, CCDG5_RS05385, CCDG5_RS04925, CCDG5_RS00550, CCDG5_RS04935, CCDG5_RS06265, CCDG5_RS07880, CCDG5_RS02750, CCDG5_RS04955, CCDG5_RS04950, CCDG5_RS06405, CCDG5_RS03750, CCDG5_RS01565, CCDG5_RS04690, CCDG5_RS00055, CCDG5_RS06075